blankName (saracardoso/Metabolic_Models): Xenobiotics metabolism
Organism: Homo sapiens
122 reactions and 98 genes.

reaction | equation | compartment | EC | gene rule | PMID
MAR06992 | benzo[a]pyrene + H+ + NADPH + O2 -> benzo[a]pyrene-9,10-oxide + H2O + NADP+ | cytosol | 1.14.14.1 | CYP3A43 or CYP3A5 or CYP2C18 or CYP1B1 or CYP2C9 or CYP2C8 or CYP1A1 or CYP3A4 or CYP3A7 or CYP2C19 or CYP3A7-CYP3A51P | -
MAR06997 | benzo[a]pyrene-9,10-oxide -> 9-hydroxybenzo[a]pyrene | cytosol | - | - | -
MAR07000 | 9-hydroxybenzo[a]pyrene + H+ + NADPH + O2 -> 9-hydroxybenzo[a]pyrene-4,5-oxide + H2O + NADP+ | cytosol | 1.14.14.1 | CYP3A43 or CYP3A5 or CYP2C18 or CYP1B1 or CYP2C9 or CYP2C8 or CYP1A1 or CYP3A4 or CYP3A7 or CYP2C19 or CYP3A7-CYP3A51P | -
MAR06993 | benzo[a]pyrene + H+ + NADPH + O2 -> benzo[a]pyrene-7,8-oxide + H2O + NADP+ | cytosol | 1.14.14.1 | CYP3A43 or CYP3A5 or CYP2C18 or CYP1B1 or CYP2C9 or CYP2C8 or CYP1A1 or CYP3A4 or CYP3A7 or CYP2C19 or CYP3A7-CYP3A51P | -
MAR06996 | benzo[a]pyrene-7,8-oxide + H2O <-> benzo[a]pyrene-7,8-diol | cytosol | 3.3.2.9 | EPHX1 | -
MAR06998 | benzo[a]pyrene-7,8-diol + GSH + H+ -> 7,8-dihydro-7-hydroxy-8-S-glutathionyl-benzo[a]pyrene + H2O | cytosol | 2.5.1.18 | MGST1 or GSTO2 or GSTP1 or MGST2 or GSTT2 or GSTM1 or GSTM5 or GSTM3 or MGST3 or GSTO1 or GSTM4 or GSTA4 or GSTA3 or GSTA5 or GSTK1 or GSTM2 or GSTA1 or GSTA2 | -
MAR06999 | benzo[a]pyrene-7,8-diol + H+ + NADPH + O2 -> benzo[a]pyrene-7,8-dihydrodiol-9,10-oxide + H2O + NADP+ | cytosol | 1.14.14.1 | CYP3A43 or CYP3A5 or CYP2C18 or CYP1B1 or CYP2C9 or CYP2C8 or CYP1A1 or CYP3A4 or CYP3A7 or CYP2C19 or CYP3A7-CYP3A51P | -
MAR06994 | benzo[a]pyrene + H+ + NADPH + O2 -> benzo[a]pyrene-4,5-oxide + H2O + NADP+ | cytosol | 1.14.14.1 | CYP3A43 or CYP3A5 or CYP2C18 or CYP1B1 or CYP2C9 or CYP2C8 or CYP1A1 or CYP3A4 or CYP3A7 or CYP2C19 or CYP3A7-CYP3A51P | -
MAR06995 | 4,5-dihydro-4-hydroxy-5-S-glutathionyl-benzo[a]pyrene <-> benzo[a]pyrene-4,5-oxide + GSH + H+ | cytosol | 2.5.1.18 | MGST1 or GSTO2 or GSTP1 or MGST2 or GSTT2 or GSTM1 or GSTM5 or GSTM3 or MGST3 or GSTO1 or GSTM4 or GSTA4 or GSTA3 or GSTA5 or GSTK1 or GSTM2 or GSTA1 or GSTA2 | -
MAR07003 | (1R,2S)-naphthalene 1,2-oxide + GSH -> (1R)-hydroxy-(2R)-glutathionyl-1,2-dihydronaphthalene + H+ | cytosol | 2.5.1.18 | MGST1 or GSTO2 or GSTP1 or MGST2 or GSTT2 or GSTM1 or GSTM5 or GSTM3 or MGST3 or GSTO1 or GSTM4 or GSTA4 or GSTA3 or GSTA5 or GSTK1 or GSTM2 or GSTA1 or GSTA2 | -
MAR07013 | (1S,2R)-naphthalene 1,2-oxide + GSH -> (1S)-hydroxy-(2S)-glutathionyl-1,2-dihydronaphthalene + H+ | cytosol | 2.5.1.18 | MGST1 or GSTO2 or GSTP1 or MGST2 or GSTT2 or GSTM1 or GSTM5 or GSTM3 or MGST3 or GSTO1 or GSTM4 or GSTA4 or GSTA3 or GSTA5 or GSTK1 or GSTM2 or GSTA1 or GSTA2 | -
MAR07022 | aflatoxin B1-exo-8,9-epoxide + GSH + H+ -> aflatoxin B1-exo-8,9-epoxide-GSH | cytosol | 2.5.1.18 | MGST1 or GSTO2 or GSTP1 or MGST2 or GSTT2 or GSTM1 or GSTM5 or GSTM3 or MGST3 or GSTO1 or GSTM4 or GSTA4 or GSTA3 or GSTA5 or GSTK1 or GSTM2 or GSTA1 or GSTA2 | -
MAR07029 | GSH + trichloroethene -> hydrochloride + S-(1,2-dichlorovinyl)glutathione | cytosol | 2.5.1.18 | MGST1 or GSTO2 or GSTP1 or MGST2 or GSTT2 or GSTM1 or GSTM5 or GSTM3 or MGST3 or GSTO1 or GSTM4 or GSTA4 or GSTA3 or GSTA5 or GSTK1 or GSTM2 or GSTA1 or GSTA2 | -
MAR07041 | bromobenzene-3,4-oxide + GSH + H+ -> 3,4-dihydro-3-hydroxy-4-S-glutathionyl bromobenzene | cytosol | 2.5.1.18 | MGST1 or GSTO2 or GSTP1 or MGST2 or GSTT2 or GSTM1 or GSTM5 or GSTM3 or MGST3 or GSTO1 or GSTM4 or GSTA4 or GSTA3 or GSTA5 or GSTK1 or GSTM2 or GSTA1 or GSTA2 | -
MAR07050 | bromobenzene-2,3-oxide + GSH + H+ -> 2,3-dihydro-2-S-glutathionyl-3-hydroxy bromobenzene | cytosol | 2.5.1.18 | MGST1 or GSTO2 or GSTP1 or MGST2 or GSTT2 or GSTM1 or GSTM5 or GSTM3 or MGST3 or GSTO1 or GSTM4 or GSTA4 or GSTA3 or GSTA5 or GSTK1 or GSTM2 or GSTA1 or GSTA2 | -
MAR07079 | 1-nitronaphthalene-5,6-oxide + GSH + H+ -> 1-nitro-5-hydroxy-6-glutathionyl-5,6-dihydronaphthalene | cytosol | 2.5.1.18 | MGST1 or GSTO2 or GSTP1 or MGST2 or GSTT2 or GSTM1 or GSTM5 or GSTM3 or MGST3 or GSTO1 or GSTM4 or GSTA4 or GSTA3 or GSTA5 or GSTK1 or GSTM2 or GSTA1 or GSTA2 | -
MAR07080 | 1-nitronaphthalene-5,6-oxide + GSH + H+ -> 1-nitro-5-glutathionyl-6-hydroxy-5,6-dihydronaphthalene | cytosol | 2.5.1.18 | MGST1 or GSTO2 or GSTP1 or MGST2 or GSTT2 or GSTM1 or GSTM5 or GSTM3 or MGST3 or GSTO1 or GSTM4 or GSTA4 or GSTA3 or GSTA5 or GSTK1 or GSTM2 or GSTA1 or GSTA2 | -
MAR07083 | 1-nitronaphthalene-7,8-oxide + GSH + H+ -> 1-nitro-7-hydroxy-8-glutathionyl-7,8-dihydronaphthalene | cytosol | 2.5.1.18 | MGST1 or GSTO2 or GSTP1 or MGST2 or GSTT2 or GSTM1 or GSTM5 or GSTM3 or MGST3 or GSTO1 or GSTM4 or GSTA4 or GSTA3 or GSTA5 or GSTK1 or GSTM2 or GSTA1 or GSTA2 | -
MAR07084 | 1-nitronaphthalene-7,8-oxide + GSH + H+ -> 1-nitro-7-glutathionyl-8-hydroxy-7,8-dihydronaphthalene | cytosol | 2.5.1.18 | MGST1 or GSTO2 or GSTP1 or MGST2 or GSTT2 or GSTM1 or GSTM5 or GSTM3 or MGST3 or GSTO1 or GSTM4 or GSTA4 or GSTA3 or GSTA5 or GSTK1 or GSTM2 or GSTA1 or GSTA2 | -
MAR07089 | 2,2-dichloroacetaldehyde + GSH + H+ -> S-(2,2-dichloro-1-hydroxy)ethyl glutathione | cytosol | 2.5.1.18 | MGST1 or GSTO2 or GSTP1 or MGST2 or GSTT2 or GSTM1 or GSTM5 or GSTM3 or MGST3 or GSTO1 or GSTM4 or GSTA4 or GSTA3 or GSTA5 or GSTK1 or GSTM2 or GSTA1 or GSTA2 | -
MAR07100 | 2-bromoacetaldehyde + GSH -> 2 H+ + hydrobromic acid + S-(formylmethyl)glutathione | cytosol | 2.5.1.18 | MGST1 or GSTO2 or GSTP1 or MGST2 or GSTT2 or GSTM1 or GSTM5 or GSTM3 or MGST3 or GSTO1 or GSTM4 or GSTA4 or GSTA3 or GSTA5 or GSTK1 or GSTM2 or GSTA1 or GSTA2 | -
MAR07106 | 3 H+ + S-(formylmethyl)glutathione -> S-(2-hydroxyethyl)glutathione | cytosol | - | - | -
MAR07103 | 1,2-dibromoethane + GSH -> glutathione episulfonium ion + 2 H+ + 2 hydrobromic acid | cytosol | - | MGST1 or GSTO2 or GSTP1 or MGST2 or GSTT2 or GSTT2B or GSTM1 or GSTM5 or GSTM3 or MGST3 or GSTO1 or GSTM4 or GSTA4 or GSTA3 or GSTA5 or GSTK1 or GSTM2 or GSTA1 or GSTA2 | - Closed in the default model.
MAR07104 | glutathione episulfonium ion + H2O -> S-(2-hydroxyethyl)glutathione | cytosol | - | - | - Closed in the default model.
MAR07001 | H+ + NADPH + naphthalene + O2 -> (1R,2S)-naphthalene 1,2-oxide + H2O + NADP+ | cytosol | 1.14.14.1 | CYP3A43 or CYP3A5 or CYP2C18 or CYP1B1 or CYP2C9 or CYP2C8 or CYP1A1 or CYP3A4 or CYP3A7 or CYP2C19 or CYP3A7-CYP3A51P | - Closed in the default model.
MAR07004 | (1R,2S)-naphthalene 1,2-oxide + H2O -> 1,2-dihydronaphthalene-1,2-diol | cytosol | 3.3.2.9 | EPHX1 | -
MAR07005 | 1,2-dihydronaphthalene-1,2-diol + NADP+ -> H+ + NADPH + naphthalene-1,2-diol | cytosol | 1.3.1.20 | DHDH or AKR1C2 or AKR1C1 or AKR1C3 or AKR1C4 | - Closed in the default model.
MAR07006 | naphthalene-1,2-diol -> 1,2-naphthoquinone + 2 H+ | cytosol | - | - | -
MAR07007 | 1,2-dihydronaphthalene-1,2-diol + H+ + NADPH + O2 -> 1,2-dihydroxy-3,4-epoxy-1,2,3,4-tetrahydronaphthalene + H2O + NADP+ | cytosol | - | - | -
MAR07008 | (1R,2S)-naphthalene 1,2-oxide -> 1-naphthol | cytosol | - | - | -
MAR07009 | 1-naphthol + H+ + NADPH + O2 -> 1,4-dihydroxynaphthalene + H2O + NADP+ | cytosol | - | - | -
MAR07010 | 1,4-dihydroxynaphthalene -> 1,4-naphthoquinone + 2 H+ | cytosol | - | - | -
MAR07011 | (1R,2S)-naphthalene 1,2-oxide -> 2-naphthol | cytosol | - | - | -
MAR07012 | 2-naphthol + H+ + NADPH + O2 -> H2O + NADP+ + naphthalene-1,2-diol | cytosol | - | - | -
MAR07002 | H+ + NADPH + naphthalene + O2 -> (1S,2R)-naphthalene 1,2-oxide + H2O + NADP+ | cytosol | 1.14.14.1 | CYP3A43 or CYP3A5 or CYP2C18 or CYP1B1 or CYP2C9 or CYP2C8 or CYP1A1 or CYP3A4 or CYP3A7 or CYP2C19 or CYP3A7-CYP3A51P | -
MAR07014 | (1S,2R)-naphthalene 1,2-oxide + H2O -> 1,2-dihydronaphthalene-1,2-diol | cytosol | 3.3.2.9 | EPHX1 | - Closed in the default model.
MAR07015 | (1S,2R)-naphthalene 1,2-oxide -> 1-naphthol | cytosol | - | - | - Closed in the default model.
MAR07016 | (1S,2R)-naphthalene 1,2-oxide -> 2-naphthol | cytosol | - | - | - Closed in the default model.
MAR07017 | aflatoxin B1 + H+ + NADPH + O2 -> aflatoxin Q1 + H2O + NADP+ | cytosol | 1.14.14.1 | CYP3A43 or CYP3A5 or CYP2C18 or CYP1B1 or CYP2C9 or CYP2C8 or CYP1A1 or CYP3A4 or CYP3A7 or CYP2C19 | -
MAR07018 | aflatoxin B1 + H+ + NADPH + O2 -> aflatoxin M1 + H2O + NADP+ | cytosol | 1.14.14.1 | CYP1A2 | -
MAR07019 | aflatoxin M1 + H+ + NADPH + O2 <-> aflatoxin M1-8,9-epoxide + H2O + NADP+ | cytosol | 1.14.14.1 | CYP3A43 or CYP3A5 or CYP2C18 or CYP1B1 or CYP2C9 or CYP2C8 or CYP1A1 or CYP3A4 or CYP3A7 or CYP2C19 | -
MAR07020 | aflatoxin B1 + H+ + NADPH + O2 -> aflatoxin B1-endo-8,9-epoxide + H2O + NADP+ | cytosol | 1.14.14.1 | CYP1A2 | -
MAR07021 | aflatoxin B1 + H+ + NADPH + O2 -> aflatoxin B1-exo-8,9-epoxide + H2O + NADP+ | cytosol | 1.14.14.1 | CYP3A43 or CYP3A5 or CYP2C18 or CYP1B1 or CYP2C9 or CYP2C8 or CYP1A1 or CYP3A4 or CYP3A7 or CYP2C19 or CYP3A7-CYP3A51P | - Closed in the default model.
MAR07023 | aflatoxin B1-exo-8,9-epoxide + H2O -> aflatoxin B1 diol | cytosol | 3.3.2.9 | EPHX1 | -
MAR07024 | aflatoxin B1 diol -> aflatoxin B1 dialdehyde + H+ | cytosol | - | - | -
MAR07025 | aflatoxin B1 dialdehyde + 2 H+ -> 1,2,3,4-tetrahydro-alpha,7-dihydroxy-beta-(hydroxymethyl)-9-methoxy-3,4-dioxocyclopenta[c][1]benzopyran-6-propanal | cytosol | 1.1.1.11 | AKR7A2 or AKR7A3 | -
MAR07026 | 1,2,3,4-tetrahydro-alpha,7-dihydroxy-beta-(hydroxymethyl)-9-methoxy-3,4-dioxocyclopenta[c][1]benzopyran-6-propanal + 3 H+ -> 6-[2,3-dihydroxy-1-(hydroxymethyl)propyl]-1,2-dihydro-7-hydroxy-9-methoxy-cyclopenta[c][1]benzopyran-3,4-dione | cytosol | 1.1.1.11 | AKR7A2 or AKR7A3 | -
MAR07027 | aflatoxin B1 dialdehyde + 2 H+ -> alpha-(1,2-dihydroxyethyl)-1,2,3,4-tetrahydro-7-hydroxy-9-methoxy-3,4-dioxocyclopenta[c][1]benzopyran-6-acetaldehyde | cytosol | 1.1.1.11 | AKR7A2 or AKR7A3 | -
MAR07028 | alpha-(1,2-dihydroxyethyl)-1,2,3,4-tetrahydro-7-hydroxy-9-methoxy-3,4-dioxocyclopenta[c][1]benzopyran-6-acetaldehyde + 3 H+ -> 6-[2,3-dihydroxy-1-(hydroxymethyl)propyl]-1,2-dihydro-7-hydroxy-9-methoxy-cyclopenta[c][1]benzopyran-3,4-dione | cytosol | 1.1.1.11 | AKR7A2 or AKR7A3 | -
MAR07030 | H+ + NADPH + O2 + trichloroethene -> H2O + NADP+ + TAG epoxide | cytosol | 1.14.14.1 | CYP3A43 or CYP3A5 or CYP2C18 or CYP1B1 or CYP2C9 or CYP2C8 or CYP1A1 or CYP3A4 or CYP3A7 or CYP2C19 or CYP3A7-CYP3A51P | -
MAR07031 | TAG epoxide -> dichloroacetyl chloride | cytosol | - | - | -
MAR07032 | dichloroacetyl chloride + 2 NADPH + O2 -> chloride + dichloroacetate + H2O + 2 NADP+ | cytosol | - | - | -
MAR07033 | H+ + NADPH + O2 + trichloroethene -> chloral + H2O + NADP+ | cytosol | 1.14.14.1 | CYP3A43 or CYP3A5 or CYP2C18 or CYP1B1 or CYP2C9 or CYP2C8 or CYP1A1 or CYP3A4 or CYP3A7 or CYP2C19 or CYP3A7-CYP3A51P | -
MAR07034 | chloral + H2O -> chloral hydrate | cytosol | - | - | -
MAR07035 | chloral hydrate + NAD+ -> 2 H+ + NADH + trichloroacetate | cytosol | 1.2.1.5 | ALDH3B1 or ALDH3A1 or ALDH3B2 or ALDH1A3 | - Closed in the default model.
MAR07037 | NADPH + trichloroacetate -> chloride + dichloroacetate + NADP+ | cytosol | - | - | - Closed in the default model.
MAR07038 | chloral hydrate + H+ + NADH -> H2O + NAD+ + trichloroethanol | cytosol | 1.1.1.1 | ADHFE1 or ADH6 or ADH1A or ADH7 or ADH1B or ADH5 or ADH4 or ADH1C | -
MAR07036 | H+ + 2 NADPH + 2 O2 + trichloroethanol -> 3 H2O + 2 NADP+ + trichloroacetate | cytosol | 1.14.14.1 | CYP3A43 or CYP3A5 or CYP2C18 or CYP1B1 or CYP2C9 or CYP2C8 or CYP1A1 or CYP3A4 or CYP3A7 or CYP2C19 or CYP3A7-CYP3A51P | - Closed in the default model.
MAR07039 | trichloroethanol + UDP-glucuronate -> H+ + trichloroethanol glucuronide + UDP | cytosol | 2.4.1.17 | UGT2B10 or UGT2A3 or UGT2B28 or UGT3A1 or UGT2B4 or UGT1A6 or UGT3A2 or UGT2B7 or UGT2A1 or UGT2B15 or UGT2B17 or UGT2B11 or UGT1A5 or UGT1A9 or UGT1A1 or UGT1A8 or UGT1A10 or UGT1A3 or UGT1A7 or UGT1A4 | -
MAR07040 | bromobenzene + H+ + NADPH + O2 -> bromobenzene-3,4-oxide + H2O + NADP+ | cytosol | 1.14.14.1 | CYP3A43 or CYP3A5 or CYP2C18 or CYP1B1 or CYP2C9 or CYP2C8 or CYP1A1 or CYP3A4 or CYP3A7 or CYP2C19 or CYP3A7-CYP3A51P | -
MAR07042 | bromobenzene-3,4-oxide + H2O -> bromobenzene-3,4-dihydrodiol | cytosol | 3.3.2.9 | EPHX1 | - Closed in the default model.
MAR07047 | bromobenzene-3,4-dihydrodiol -> 4-bromocatechol + 2 H+ | cytosol | - | - | - Closed in the default model.
MAR07046 | 4-bromocatechol -> 4-bromo-3,5-cyclohexadiene-1,2-dione + 2 H+ | cytosol | - | - | -
MAR07043 | bromobenzene-3,4-oxide -> 4-bromophenol | cytosol | - | - | -
MAR07044 | 4-bromophenol + H+ + NADPH + O2 -> 4-bromophenol-2,3-epoxide + H2O + NADP+ | cytosol | 1.14.14.1 | CYP2E1 | -
MAR07045 | 4-bromophenol-2,3-epoxide -> 4-bromocatechol | cytosol | - | - | -
MAR07048 | bromobenzene + H+ + NADPH + O2 <-> bromobenzene-2,3-oxide + H2O + NADP+ | cytosol | 1.14.14.1 | CYP3A43 or CYP3A5 or CYP2C18 or CYP1B1 or CYP2C9 or CYP2C8 or CYP1A1 or CYP3A4 or CYP3A7 or CYP2C19 or CYP3A7-CYP3A51P | -
MAR07049 | 2-bromophenol <-> bromobenzene-2,3-oxide | cytosol | - | - | -
MAR07052 | 7,12-dimethylbenz[a]anthracene + H+ + NADPH + O2 -> 1a,11b-dihydro-4,9-dimethylbenz[a]anthra[3,4-b]oxirene + H2O + NADP+ | cytosol | 1.14.14.1 | CYP1B1 | -
MAR07055 | 1a,11b-dihydro-4,9-dimethylbenz[a]anthra[3,4-b]oxirene + H2O -> trans-3,4-dihydro-3,4-dihydroxy-7,12-dimethylbenz[a]anthracene | cytosol | 3.3.2.9 | EPHX1 | -
MAR07056 | H+ + NADPH + O2 + trans-3,4-dihydro-3,4-dihydroxy-7,12-dimethylbenz[a]anthracene -> (1aalpha,2beta,3alpha,11calpha)-1a,2,3,11c-tetrahydro-6,11-dimethylbenzo[6,7]phenanthro[3,4-b]oxirene-2,3-diol + H2O + NADP+ | cytosol | 1.14.14.1 | CYP3A43 or CYP3A5 or CYP2C18 or CYP1B1 or CYP2C9 or CYP2C8 or CYP1A1 or CYP3A4 or CYP3A7 or CYP2C19 or CYP3A7-CYP3A51P | -
MAR07053 | 7,12-dimethylbenz[a]anthracene + H+ + NADPH + O2 -> 7-hydroxymethyl-12-methylbenz[a]anthracene + H2O + NADP+ | cytosol | 1.14.14.1 | CYP3A43 or CYP3A5 or CYP2C18 or CYP1B1 or CYP2C9 or CYP2C8 or CYP1A1 or CYP3A4 or CYP3A7 or CYP2C19 | -
MAR07057 | 7-hydroxymethyl-12-methylbenz[a]anthracene + PAPS -> 7-hydroxymethyl-12-methylbenz[a]anthracene sulfate + PAP | cytosol | 2.8.2.14 | SULT2A1 | -
MAR07054 | 7,12-dimethylbenz[a]anthracene + H+ + NADPH + O2 -> 7,12-dimethylbenz[a]anthracene 5,6-oxide + H2O + NADP+ | cytosol | 1.14.14.1 | CYP3A43 or CYP3A5 or CYP2C18 or CYP1B1 or CYP2C9 or CYP2C8 or CYP1A1 or CYP3A4 or CYP3A7 or CYP2C19 or CYP3A7-CYP3A51P | -
MAR07058 | 7,12-dimethylbenz[a]anthracene 5,6-oxide + H2O -> trans-5,6-dihydro-5,6-dihydroxy-7,12-dimethylbenz[a]anthracene | cytosol | 3.3.2.9 | EPHX1 | -
MAR07059 | 4-(n-nitrosomethylamino)-1-(3-pyridyl)-1-butanone + H+ + NADPH -> 4-(methylnitrosamino)-1-(3-pyridyl)-1-butanol + NADP+ | cytosol | 1.1.1.146, 1.1.1.184, 1.3.1.20 | DHDH or HSD11B1 or AKR1C2 or CBR1 or CBR3 or AKR1C1 or AKR1C3 or AKR1C4 | -
MAR07063 | 4-(methylnitrosamino)-1-(3-pyridyl)-1-butanol + H+ + NADPH + O2 -> 1-(methylnitrosoamino)-4-(3-pyridinyl)-1,4-butanediol + H2O + NADP+ | cytosol | - | CYP2A13 | - Closed in the default model.
MAR07073 | 1-(methylnitrosoamino)-4-(3-pyridinyl)-1,4-butanediol -> 5-(3-pyridyl)-2-hydroxytetrahydrofuran + N-nitrosomethanamine | cytosol | - | - | - Closed in the default model.
MAR07074 | 5-(3-pyridyl)-2-hydroxytetrahydrofuran + NADPH + O2 -> gamma-hydroxy-3-pyridinebutanoate + H2O + NADP+ | cytosol | - | - | - Closed in the default model.
MAR07064 | 4-(methylnitrosamino)-1-(3-pyridyl)-1-butanol + H+ + NADPH + O2 -> alpha-[3-[(hydroxymethyl)nitrosoamino]propyl]-3-pyridinemethanol + H2O + NADP+ | cytosol | - | CYP2A13 | -
MAR07077 | alpha-[3-[(hydroxymethyl)nitrosoamino]propyl]-3-pyridinemethanol -> alpha-[3-(nitrosoamino)propyl]-3-pyridinemethanol + formaldehyde | cytosol | - | - | -
MAR07075 | alpha-[3-(nitrosoamino)propyl]-3-pyridinemethanol -> 1-(3-pyridinyl)-1,4-butanediol + nitrogen | cytosol | - | - | -
MAR07076 | 1-(3-pyridinyl)-1,4-butanediol + NADPH + O2 -> gamma-hydroxy-3-pyridinebutanoate + 2 H+ + H2O + NADP+ | cytosol | - | - | -
MAR07065 | 4-(methylnitrosamino)-1-(3-pyridyl)-1-butanol + UDP-glucuronate -> 4-(methylnitrosamino)-1-(3-pyridyl)-1-butanol glucuronide + UDP | cytosol | 2.4.1.17 | UGT2B10 or UGT2A3 or UGT2B28 or UGT3A1 or UGT2B4 or UGT1A6 or UGT3A2 or UGT2B7 or UGT2A1 or UGT2B15 or UGT2B17 or UGT2B11 or UGT1A5 or UGT1A9 or UGT1A1 or UGT1A8 or UGT1A10 or UGT1A3 or UGT1A7 or UGT1A4 | -
MAR07066 | 4-(methylnitrosamino)-1-(3-pyridyl)-1-butanol + UDP-glucuronate -> NNAL-N-glucuronide + UDP | cytosol | 2.4.1.17 | UGT2B10 or UGT2A3 or UGT2B28 or UGT3A1 or UGT2B4 or UGT1A6 or UGT3A2 or UGT2B7 or UGT2A1 or UGT2B15 or UGT2B17 or UGT2B11 or UGT1A5 or UGT1A9 or UGT1A1 or UGT1A8 or UGT1A10 or UGT1A3 or UGT1A7 or UGT1A4 | -
MAR07067 | 4-(methylnitrosamino)-1-(3-pyridyl)-1-butanol + H+ + NADPH + O2 -> 4-(methylnitrosamino)-1-(3-pyridyl-N-oxide)-1-butanol + H2O + NADP+ | cytosol | - | - | -
MAR07060 | 4-(n-nitrosomethylamino)-1-(3-pyridyl)-1-butanone + H+ + NADPH + O2 -> 4-[(hydroxymethyl)nitrosoamino]-1-(3-pyridinyl)-1-butanone + H2O + NADP+ | cytosol | 1.14.14.1 | CYP3A43 or CYP3A5 or CYP2C18 or CYP1B1 or CYP2C9 or CYP2C8 or CYP1A1 or CYP3A4 or CYP3A7 or CYP2C19 or CYP3A7-CYP3A51P | - Closed in the default model.
MAR07068 | 4-[(hydroxymethyl)nitrosoamino]-1-(3-pyridinyl)-1-butanone -> 4-(nitrosoamino)-1-(3-pyridinyl)-1-butanone + formaldehyde | cytosol | - | - | - Closed in the default model.
MAR07069 | 4-(nitrosoamino)-1-(3-pyridinyl)-1-butanone -> 4-hydroxy-1-(3-pyridinyl)-1-butanone + nitrogen | cytosol | - | - | - Closed in the default model.
MAR07070 | 4-hydroxy-1-(3-pyridinyl)-1-butanone + NADPH + O2 -> 3-succinoylpyridine + H+ + H2O + NADP+ | cytosol | - | - | - Closed in the default model.
MAR07061 | 4-(n-nitrosomethylamino)-1-(3-pyridyl)-1-butanone + H+ + NADPH + O2 -> 4-hydroxy-4-(methylnitrosoamino)-1-(3-pyridinyl)-1-butanone + H2O + NADP+ | cytosol | 1.14.14.1 | CYP2D6 or CYP2E1 or CYP2A13 or CYP2A7 or CYP2A6 | -
MAR07071 | 4-hydroxy-4-(methylnitrosoamino)-1-(3-pyridinyl)-1-butanone -> 4-oxo-1-(3-pyridyl)-1-butanone + N-nitrosomethanamine | cytosol | - | - | -
MAR07072 | 4-oxo-1-(3-pyridyl)-1-butanone + H+ + NADPH + O2 -> 3-succinoylpyridine + H2O + NADP+ | cytosol | - | - | -
MAR07062 | 4-(n-nitrosomethylamino)-1-(3-pyridyl)-1-butanone + H+ + NADPH + O2 -> 4-(methylnitrosamino)-1-(1-oxido-3-pyridinyl)-1-butanone + H2O + NADP+ | cytosol | - | - | -
MAR07078 | 1-nitronaphthalene + 2 H+ + NADPH + O2 -> 1-nitronaphthalene-5,6-oxide + H2O + NADP+ | cytosol | 1.14.14.1 | CYP3A43 or CYP3A5 or CYP2C18 or CYP1B1 or CYP2C9 or CYP2C8 or CYP1A1 or CYP3A4 or CYP3A7 or CYP2C19 or CYP3A7-CYP3A51P | -
MAR07081 | 1-nitronaphthalene-5,6-oxide + H2O -> 1-nitro-5,6-dihydroxy-dihydronaphthalene | cytosol | 3.3.2.9 | EPHX1 | -
MAR07082 | 1-nitronaphthalene + 2 H+ + NADPH + O2 -> 1-nitronaphthalene-7,8-oxide + H2O + NADP+ | cytosol | 1.14.14.1 | CYP3A43 or CYP3A5 or CYP2C18 or CYP1B1 or CYP2C9 or CYP2C8 or CYP1A1 or CYP3A4 or CYP3A7 or CYP2C19 or CYP3A7-CYP3A51P | -
MAR07085 | 1-nitronaphthalene + 3 H+ -> 1-nitrosonaphthalene + H2O | cytosol | - | - | -
MAR07086 | 1-nitrosonaphthalene + 2 H+ -> N-hydroxy-1-aminonaphthalene | cytosol | - | - | -
MAR07087 | 2 H+ + N-hydroxy-1-aminonaphthalene -> 1-naphthylamine + H2O | cytosol | - | - | -
MAR07088 | 1,1-dichloroethylene + H+ + NADPH + O2 -> 2,2-dichloroacetaldehyde + H2O + NADP+ | cytosol | 1.14.14.1 | CYP3A43 or CYP3A5 or CYP2C18 or CYP1B1 or CYP2C9 or CYP2C8 or CYP1A1 or CYP3A4 or CYP3A7 or CYP2C19 or CYP3A7-CYP3A51P | -
MAR07090 | 2,2-dichloroacetaldehyde + H2O -> 2,2-dichloro-1,1-ethanediol | cytosol | - | - | -
MAR07099 | 1,2-dibromoethane + NADPH + O2 -> 2-bromoacetaldehyde + H2O + hydrobromic acid + NADP+ | cytosol | 1.14.14.1 | CYP2E1 | -
MAR07688 | PAPS + PNP -> 4-nitrophenyl-sulfate + H+ + PAP | cytosol | 2.8.2.1 | SULT1A1 or SULT1A2 or SULT1A4 or SULT1A3 | - Closed in the default model.
MAR08032 | debrisoquin + H+ + NADPH + O2 -> 4-hydroxy-debrisoquine + H2O + NADP+ | cytosol | 1.14.13.- | CYP2C9 or CYP2C19 | -
MAR08034 | H+ + NADPH + O2 + PNP -> 4-nitrocatechol + H2O + NADP+ | cytosol | 1.14.13.- | CYP2E1 | - Closed in the default model.
MAR08036 | H+ + lauric acid + NADPH + O2 -> 12-hydroxydodecanoic acid + H2O + NADP+ | cytosol | 1.14.15.3 | CYP4A22 or CYP4A11 | - Closed in the default model.
MAR08037 | H+ + myristic acid + NADPH + O2 -> 14-hydroxytetradecanoic acid + H2O + NADP+ | cytosol | 1.14.15.3 | CYP4A22 or CYP4A11 | - Closed in the default model.
MAR08038 | H+ + NADPH + O2 + palmitate -> 16-hydroxyhexadecanoic acid + H2O + NADP+ | cytosol | 1.14.15.3 | CYP4A22 or CYP4A11 | -
MAR08040 | coumarin + H+ + NADPH + O2 -> H2O + NADP+ + umbelliferone | cytosol | 1.14.14.1 | CYP2A13 or CYP2A7 or CYP2A6 | - Closed in the default model.
MAR08043 | antipyrine + H+ + NADPH + 0.5 O2 -> edaravone + methanol + NADP+ | cytosol | 1.14.14.1 | CYP2C18 | -
MAR08046 | H+ + NADPH + O2 + omeprazole -> 5-hydroxy-omeprazole + H2O + NADP+ | cytosol | 1.14.13.- | CYP2C19 | -
MAR08049 | H+ + NADPH + O2 + paclitaxel -> 6-hydroxypaclitaxel + H2O + NADP+ | cytosol | 1.14.14.1 | CYP2C8 | - Closed in the default model.
MAR08052 | H+ + NADPH + O2 + tolbutamide -> 4-hydroxy-tolbutamide + H2O + NADP+ | cytosol | 1.14.13.- | CYP2C9 | - Closed in the default model.
MAR08055 | H+ + NADPH + nifedipine + O2 -> H2O + hydroxy-nifedipine + NADP+ | cytosol | 1.14.13.32 | CYP3A4 | - Closed in the default model.
MAR08059 | ebastine + H+ + NADPH + O2 -> H2O + hydroxylated-ebastine + NADP+ | endoplasmic reticulum | 1.14.14.1 | CYP4F12 | -
MAR08596 | H+ + limonene + NADPH + O2 -> (-)-trans-carveol + H2O + NADP+ | cytosol | 1.14.13.80 | CYP2C9 or CYP2C19 | -
MAR08598 | H+ + limonene + NADPH + O2 -> H2O + NADP+ + perillyl alcohol | cytosol | - | CYP2C9 or CYP2C19 | - Closed in the default model.
MAR08601 | (+)-alpha-pinene + H+ + NADPH + O2 -> alpha-pinene-oxide + H2O + NADP+ | cytosol | - | CYP2C9 or CYP2C19 | - Closed in the default model.
MAR09569 | 4-nitrophenyl-phosphate + H2O -> Pi + PNP | extracellular | 3.1.3.1, 3.1.3.2, 3.1.3.41 | ALDH3B1 or ACP3 or ACP5 or ACP2 or ACP4 or ACP1 or PXYLP1 or ALPL or ACP6 or ALPP or ALPG or ALPI or ALDH1A3 | 11797369, 1730777, 388794 Closed in the default model.
Boundary reactions, extracellular, closed by default: lovastatin-hydroxyacid form; pitavastatin-M13.